A KEGG organism pathway
Organism: Aeromonas hydrophila subsp. hydrophila AL09-71 (Prokaryotes > Bacteria > other Gammaproteobacteria > Aeromonas)
Derived from the reference map by orthology, which does not show that the pathway is active here.

Genes:
- V428_03855: long-chain fatty acid--CoA ligase [K01897; EC 6.2.1.3]
- V428_10540: AMP-dependent synthetase [K01897; EC 6.2.1.3]
- V428_12390: long-chain fatty acid--CoA ligase [K01897; EC 6.2.1.3]
- nudC (V428_04150): NADH pyrophosphatase [K03426; EC 3.6.1.22]
- V428_07990: isocitrate dehydrogenase [K00031; EC 1.1.1.42]
- V428_13145: hydroxymethylglutaryl-CoA lyase [K01640; EC 4.1.3.4]
- V428_22015: catalase [K03781; EC 1.11.1.6]
- V428_02790: superoxide dismutase [K04564; EC 1.15.1.1]
- V428_07815: superoxide dismutase [K04564; EC 1.15.1.1]

The pathway described above: Peroxisome - Aeromonas hydrophila subsp. hydrophila AL09-71
KEGG pathway ahr04146
Class: Cellular Processes > Transport and catabolism

Peroxisomes are essential organelles that play a key role in redox signalling and lipid homeostasis. They contribute to many crucial metabolic processes such as fatty acid oxidation, biosynthesis of ether lipids and free radical detoxification. The biogenesis of peroxisomes starts with the early peroxins PEX3, PEX16 and PEX19 and proceeds via several steps. The import of membrane proteins into peroxisomes needs PEX19 for recognition, targeting and insertion via docking at PEX3. Matrix proteins in the cytosol are recognized by peroxisomal targeting signals (PTS) and transported to the docking complex at the peroxisomal membrane. Peroxisomes' deficiencies lead to severe and often fatal inherited peroxisomal disorders (PD). PDs are usually classified in two groups. The first group is disorders of peroxisome biogenesis which include Zellweger syndrome, and the second group is single peroxisomal enzyme deficiencies.
